A KEGG organism pathway
Organism: Parus major (Great Tit) (Eukaryotes > Animals > Birds > Passeriformes) (part 2 of 2)
Genes are placed on KEGG's reference pathway by orthology. The organism may not use every step.

## Reaction sequence 2
(25) Butanoyl-CoA <=> Crotonoyl-CoA. Butanoyl-CoA + FAD <=> FADH2 + Crotonoyl-CoA (R01175, EC 1.3.3.6, 1.3.8.1, 1.3.8.7). Catalysed by acyl-CoA oxidase: ACOX3, ACOX1; butyryl-CoA dehydrogenase: ACADS; acyl-CoA dehydrogenase: 107199257, ACADM; short-chain 2-methylacyl-CoA dehydrogenase: ACADSB.
(26) Crotonoyl-CoA <=> (S)-3-Hydroxybutanoyl-CoA. (S)-3-Hydroxybutanoyl-CoA <=> Crotonoyl-CoA + H2O (R03026, EC 4.2.1.17). Catalysed by enoyl-CoA hydratase: ECHS1; enoyl-CoA hydratase / 3-hydroxyacyl-CoA dehydrogenase / 3,2-trans-enoyl-CoA isomerase: EHHADH; enoyl-CoA hydratase / long-chain 3-hydroxyacyl-CoA dehydrogenase: HADHA.
(27) (S)-3-Hydroxybutanoyl-CoA <=> Acetoacetyl-CoA. (S)-3-Hydroxybutanoyl-CoA + NAD+ <=> Acetoacetyl-CoA + NADH + H+ (R01975, EC 1.1.1.35). Catalysed by 3-hydroxyacyl-CoA dehydrogenase: HADH; enoyl-CoA hydratase / 3-hydroxyacyl-CoA dehydrogenase / 3,2-trans-enoyl-CoA isomerase: EHHADH.
(28) Acetoacetyl-CoA <=> Acetyl-CoA. 2 Acetyl-CoA <=> CoA + Acetoacetyl-CoA (R00238, EC 2.3.1.16, 2.3.1.9). Catalysed by acetyl-CoA C-acetyltransferase: ACAT1, ACAT2; acetyl-CoA acyltransferase 2: ACAA2; acetyl-CoA acyltransferase: HADHB; acetyl-CoA acyltransferase 1: ACAA1.

## Reaction sequence 3
(1) Acyl-CoA + Acetyl-CoA => 3-Oxoacyl-CoA. Acyl-CoA + Acetyl-CoA <=> CoA + 3-Oxoacyl-CoA (R00391, EC 2.3.1.16). Catalysed by acetyl-CoA acyltransferase 2: ACAA2; acetyl-CoA acyltransferase: HADHB.
(2) 3-Oxoacyl-CoA => (3S)-3-Hydroxyacyl-CoA. (3S)-3-Hydroxyacyl-CoA + NAD+ <=> 3-Oxoacyl-CoA + NADH + H+ (R01778, EC 1.1.1.211, 1.1.1.35). Catalysed by 3-hydroxyacyl-CoA dehydrogenase: HADH; enoyl-CoA hydratase / long-chain 3-hydroxyacyl-CoA dehydrogenase: HADHA.
(3) (3S)-3-Hydroxyacyl-CoA => trans-2,3-Dehydroacyl-CoA. (3S)-3-Hydroxyacyl-CoA <=> trans-2,3-Dehydroacyl-CoA + H2O (R02685, EC 4.2.1.17). Catalysed by enoyl-CoA hydratase: ECHS1; enoyl-CoA hydratase / long-chain 3-hydroxyacyl-CoA dehydrogenase: HADHA.
(4) trans-2,3-Dehydroacyl-CoA => Acyl-CoA. Acyl-CoA + NADP+ <=> trans-2,3-Dehydroacyl-CoA + NADPH + H+ (R07162, EC 1.3.1.38). Catalysed by mitochondrial enoyl-[acyl-carrier protein] reductase / trans-2-enoyl-CoA reductase: MECR.
(5) From the substrate of step 1: Butanoyl-CoA + Acetyl-CoA <=> 3-Oxohexanoyl-CoA. Reaction R01177 (ACAT1, ACAT2, ACAA2, HADHB, ACAA1), as in step 24 of reaction sequence 2.
(6) 3-Oxohexanoyl-CoA <=> (S)-Hydroxyhexanoyl-CoA. Reaction R04748 (HADH, EHHADH, HADHA), as in step 23 of reaction sequence 2.
(7) (S)-Hydroxyhexanoyl-CoA <=> trans-Hex-2-enoyl-CoA. Reaction R04749 (ECHS1, EHHADH, HADHA), as in step 22 of reaction sequence 2.
(8) trans-Hex-2-enoyl-CoA => Hexanoyl-CoA. trans-Hex-2-enoyl-CoA + NADPH + H+ <=> Hexanoyl-CoA + NADP+ (R06985, EC 1.3.1.38). Catalysed by mitochondrial enoyl-[acyl-carrier protein] reductase / trans-2-enoyl-CoA reductase: MECR.
(9) Hexanoyl-CoA + Acetyl-CoA <=> 3-Oxooctanoyl-CoA. Reaction R04747 (ACAA2, HADHB, ACAA1), as in step 20 of reaction sequence 2.
(10) 3-Oxooctanoyl-CoA <=> (S)-3-Hydroxyoctanoyl-CoA. Reaction R04745 (HADH, EHHADH, HADHA), as in step 19 of reaction sequence 2.
(11) (S)-3-Hydroxyoctanoyl-CoA <=> trans-Oct-2-enoyl-CoA. Reaction R04746 (ECHS1, EHHADH, HADHA), as in step 18 of reaction sequence 2.
(12) trans-Oct-2-enoyl-CoA => Octanoyl-CoA. Octanoyl-CoA + NADP+ <=> trans-Oct-2-enoyl-CoA + NADPH + H+ (R03776, EC 1.3.1.38). Catalysed by mitochondrial enoyl-[acyl-carrier protein] reductase / trans-2-enoyl-CoA reductase: MECR.
(13) Octanoyl-CoA + Acetyl-CoA <=> 3-Oxodecanoyl-CoA. Reaction R03778 (ACAA2, HADHB, ACAA1), as in step 16 of reaction sequence 2.
(14) 3-Oxodecanoyl-CoA <=> (S)-Hydroxydecanoyl-CoA. Reaction R04743 (HADH, EHHADH, HADHA), as in step 15 of reaction sequence 2.
(15) (S)-Hydroxydecanoyl-CoA <=> trans-Dec-2-enoyl-CoA. Reaction R04744 (ECHS1, EHHADH, HADHA), as in step 14 of reaction sequence 2.
(16) trans-Dec-2-enoyl-CoA => Decanoyl-CoA. Decanoyl-CoA + NADP+ <=> trans-Dec-2-enoyl-CoA + NADPH + H+ (R04753, EC 1.3.1.38). Catalysed by mitochondrial enoyl-[acyl-carrier protein] reductase / trans-2-enoyl-CoA reductase: MECR.
(17) Decanoyl-CoA + Acetyl-CoA <=> 3-Oxododecanoyl-CoA. Reaction R04742 (ACAA2, HADHB, ACAA1), as in step 12 of reaction sequence 2.
(18) 3-Oxododecanoyl-CoA <=> (S)-3-Hydroxydodecanoyl-CoA. Reaction R04741 (HADH, EHHADH, HADHA), as in step 11 of reaction sequence 2.
(19) (S)-3-Hydroxydodecanoyl-CoA <=> 2-trans-Dodecenoyl-CoA. Reaction R04170 (ECHS1, EHHADH, HADHA), as in step 10 of reaction sequence 2.
(20) 2-trans-Dodecenoyl-CoA => Lauroyl-CoA. Lauroyl-CoA + NADP+ <=> 2-trans-Dodecenoyl-CoA + NADPH + H+ (R03856, EC 1.3.1.38). Catalysed by mitochondrial enoyl-[acyl-carrier protein] reductase / trans-2-enoyl-CoA reductase: MECR.
(21) Lauroyl-CoA + Acetyl-CoA <=> 3-Oxotetradecanoyl-CoA. Reaction R03858 (ACAA2, HADHB, ACAA1), as in step 8 of reaction sequence 2.
(22) 3-Oxotetradecanoyl-CoA <=> (S)-3-Hydroxytetradecanoyl-CoA. Reaction R04739 (HADH, EHHADH, HADHA), as in step 7 of reaction sequence 2.
(23) (S)-3-Hydroxytetradecanoyl-CoA <=> trans-Tetradec-2-enoyl-CoA. Reaction R04740 (ECHS1, EHHADH, HADHA), as in step 6 of reaction sequence 2.
(24) trans-Tetradec-2-enoyl-CoA => Tetradecanoyl-CoA. Tetradecanoyl-CoA + NADP+ <=> trans-Tetradec-2-enoyl-CoA + NADPH + H+ (R03989, EC 1.3.1.38). Catalysed by mitochondrial enoyl-[acyl-carrier protein] reductase / trans-2-enoyl-CoA reductase: MECR.
(25) Tetradecanoyl-CoA + Acetyl-CoA <=> 3-Oxopalmitoyl-CoA. Reaction R03991 (ACAA2, HADHB, ACAA1), as in step 4 of reaction sequence 2.
(26) 3-Oxopalmitoyl-CoA <=> (S)-3-Hydroxyhexadecanoyl-CoA. Reaction R04737 (HADH, EHHADH, HADHA), as in step 3 of reaction sequence 2.
(27) (S)-3-Hydroxyhexadecanoyl-CoA <=> trans-Hexadec-2-enoyl-CoA. Reaction R04738 (ECHS1, EHHADH, HADHA), as in step 2 of reaction sequence 2.
(28) trans-Hexadec-2-enoyl-CoA => Palmitoyl-CoA. Palmitoyl-CoA + NADP+ <=> trans-Hexadec-2-enoyl-CoA + NADPH + H+ (R01278, EC 1.3.1.38). Catalysed by mitochondrial enoyl-[acyl-carrier protein] reductase / trans-2-enoyl-CoA reductase: MECR.

## Reaction sequence 4
(1) (6Z,9Z,12Z,15Z,18Z,21Z)-Tetracosahexaenoyl-CoA => (2E,6Z,9Z,12Z,15Z,18Z,21Z)-Tetracosaheptaenoyl-CoA. (6Z,9Z,12Z,15Z,18Z,21Z)-Tetracosahexaenoyl-CoA + Oxygen <=> (2E,6Z,9Z,12Z,15Z,18Z,21Z)-Tetracosaheptaenoyl-CoA + Hydrogen peroxide (R07934, EC 1.3.3.6). Catalysed by acyl-CoA oxidase: ACOX3, ACOX1.
(2) (2E,6Z,9Z,12Z,15Z,18Z,21Z)-Tetracosaheptaenoyl-CoA => (3R,6Z,9Z,12Z,15Z,18Z,21Z)-3-Hydroxytetracosahexaenoyl-CoA. (3R,6Z,9Z,12Z,15Z,18Z,21Z)-3-Hydroxytetracosahexaenoyl-CoA <=> (2E,6Z,9Z,12Z,15Z,18Z,21Z)-Tetracosaheptaenoyl-CoA + H2O (R07935, EC 4.2.1.119). Catalysed by (3R)-3-hydroxyacyl-CoA dehydrogenase / 3a,7a,12a-trihydroxy-5b-cholest-24-enoyl-CoA hydratase / enoyl-CoA hydratase 2: HSD17B4 (107216347).
(3) (3R,6Z,9Z,12Z,15Z,18Z,21Z)-3-Hydroxytetracosahexaenoyl-CoA => (6Z,9Z,12Z,15Z,18Z,21Z)-3-Oxotetracosahexaenoyl-CoA. (3R,6Z,9Z,12Z,15Z,18Z,21Z)-3-Hydroxytetracosahexaenoyl-CoA + NAD+ <=> (6Z,9Z,12Z,15Z,18Z,21Z)-3-Oxotetracosahexaenoyl-CoA + NADH + H+ (R07936, EC 1.1.1.-). Catalysed by (3R)-3-hydroxyacyl-CoA dehydrogenase / 3a,7a,12a-trihydroxy-5b-cholest-24-enoyl-CoA hydratase / enoyl-CoA hydratase 2: HSD17B4.
(4) (6Z,9Z,12Z,15Z,18Z,21Z)-3-Oxotetracosahexaenoyl-CoA => (4Z,7Z,10Z,13Z,16Z,19Z)-Docosahexaenoyl-CoA. (4Z,7Z,10Z,13Z,16Z,19Z)-Docosahexaenoyl-CoA + Acetyl-CoA <=> CoA + (6Z,9Z,12Z,15Z,18Z,21Z)-3-Oxotetracosahexaenoyl-CoA (R07937, EC 2.3.1.16, 2.3.1.176). Catalysed by acetyl-CoA acyltransferase 1: ACAA1; sterol carrier protein 2: SCP2 (107208151).
(5) New starting compound: (6Z,9Z,12Z,15Z,18Z)-Tetracosapentaenoyl-CoA => (2E,6Z,9Z,12Z,15Z,18Z)-Tetracosahexaenoyl-CoA. (6Z,9Z,12Z,15Z,18Z)-Tetracosapentaenoyl-CoA + Oxygen <=> (2E,6Z,9Z,12Z,15Z,18Z)-Tetracosahexaenoyl-CoA + Hydrogen peroxide (R07950, EC 1.3.3.6). Catalysed by acyl-CoA oxidase: ACOX3, ACOX1.
(6) (2E,6Z,9Z,12Z,15Z,18Z)-Tetracosahexaenoyl-CoA => (3R,6Z,9Z,12Z,15Z,18Z)-3-Hydroxytetracosapentaenoyl-CoA. (3R,6Z,9Z,12Z,15Z,18Z)-3-Hydroxytetracosapentaenoyl-CoA <=> (2E,6Z,9Z,12Z,15Z,18Z)-Tetracosahexaenoyl-CoA + H2O (R07951, EC 4.2.1.119). Catalysed by (3R)-3-hydroxyacyl-CoA dehydrogenase / 3a,7a,12a-trihydroxy-5b-cholest-24-enoyl-CoA hydratase / enoyl-CoA hydratase 2: HSD17B4.
(7) (3R,6Z,9Z,12Z,15Z,18Z)-3-Hydroxytetracosapentaenoyl-CoA => (6Z,9Z,12Z,15Z,18Z)-3-Oxotetracosapentaenoyl-CoA. (3R,6Z,9Z,12Z,15Z,18Z)-3-Hydroxytetracosapentaenoyl-CoA + NAD+ <=> (6Z,9Z,12Z,15Z,18Z)-3-Oxotetracosapentaenoyl-CoA + NADH + H+ (R07952, EC 1.1.1.-). Catalysed by (3R)-3-hydroxyacyl-CoA dehydrogenase / 3a,7a,12a-trihydroxy-5b-cholest-24-enoyl-CoA hydratase / enoyl-CoA hydratase 2: HSD17B4.
(8) (6Z,9Z,12Z,15Z,18Z)-3-Oxotetracosapentaenoyl-CoA => (4Z,7Z,10Z,13Z,16Z)-Docosapentaenoyl-CoA. (4Z,7Z,10Z,13Z,16Z)-Docosapentaenoyl-CoA + Acetyl-CoA <=> CoA + (6Z,9Z,12Z,15Z,18Z)-3-Oxotetracosapentaenoyl-CoA (R07953, EC 2.3.1.16, 2.3.1.176). Catalysed by acetyl-CoA acyltransferase 1: ACAA1; sterol carrier protein 2: SCP2.

## Reaction sequence 5
(1) Acetyl-CoA => Malonyl-CoA. ATP + Acetyl-CoA + HCO3- <=> ADP + Orthophosphate + Malonyl-CoA (R00742, EC 6.4.1.2). Catalysed by acetyl-CoA carboxylase / biotin carboxylase 1: ACACA (107212824).
(2) Malonyl-CoA => Malonyl-[acyl-carrier protein]. Malonyl-CoA + Acyl-carrier protein <=> CoA + Malonyl-[acyl-carrier protein] (R01626, EC 2.3.1.39, 2.3.1.85). Catalysed by [acyl-carrier-protein] S-malonyltransferase: MCAT (107204586); fatty acid synthase, animal type: FASN.
(3) From the substrate of step 1: Acetyl-CoA => Acetyl-[acyl-carrier protein]. Acetyl-CoA + Acyl-carrier protein <=> CoA + Acetyl-[acyl-carrier protein] (R01624, EC 2.3.1.85). Catalysed by fatty acid synthase, animal type: FASN.
(4) Acetyl-[acyl-carrier protein] + Malonyl-[acyl-carrier protein] => Acetoacetyl-[acp]. Reaction R04355 (FASN, OXSM), as in step 1 of reaction sequence 1.

## Further reactions
- Hexadecanoic acid => Palmitoyl-CoA. ATP + Hexadecanoic acid + CoA <=> AMP + Palmitoyl-CoA + Diphosphate (R01280, EC 6.2.1.3). Catalysed by long-chain-fatty-acid---CoA ligase: ACSL1 (107203232), ACSL4 (107203895), ACSL5 (107206785), ACSL3 (107208931), ACSL6 (107210700); long-chain-fatty-acid---CoA ligase: ACSBG1 (107209221), ACSBG2 (107215621).
- Hexadecanoyl-[acp] => Hexadecanoic acid. Hexadecanoyl-[acp] + H2O <=> Acyl-carrier protein + Hexadecanoic acid (R01706, EC 2.3.1.85). Catalysed by fatty acid synthase, animal type: FASN.
- Hexadecanoyl-[acp] => 3-Oxostearoyl-[acp]. Hexadecanoyl-[acp] + Malonyl-[acyl-carrier protein] <=> 3-Oxostearoyl-[acp] + Acyl-carrier protein + CO2 (R07762, EC 2.3.1.179, 2.3.1.199). Catalysed by 3-oxoacyl-[acyl-carrier-protein] synthase II: OXSM; elongation of very long chain fatty acids protein 6: ELOVL6 (107203438), ELOVL3 (107206636).
- Palmitoyl-CoA => Hexadecanoic acid. Palmitoyl-CoA + H2O <=> CoA + Hexadecanoic acid (R01274, EC 3.1.2.22). Catalysed by palmitoyl-protein thioesterase: PPT1 (107214159).
- Palmitoyl-CoA => 3-Oxostearoyl-CoA. Malonyl-CoA + Palmitoyl-CoA <=> 3-Oxostearoyl-CoA + CoA + CO2 (R07758, EC 2.3.1.199). Catalysed by elongation of very long chain fatty acids protein 6: ELOVL6, ELOVL3.
- 3-Oxostearoyl-CoA => 3-Hydroxyoctadecanoyl-CoA. 3-Oxostearoyl-CoA + NADPH + H+ <=> 3-Hydroxyoctadecanoyl-CoA + NADP+ (R07759, EC 1.1.1.330). Catalysed by 17beta-estradiol 17-dehydrogenase / very-long-chain 3-oxoacyl-CoA reductase: HSD17B12 (107206004).
- 3-Hydroxyoctadecanoyl-CoA => (2E)-Octadecenoyl-CoA. 3-Hydroxyoctadecanoyl-CoA <=> (2E)-Octadecenoyl-CoA + H2O (R07760, EC 4.2.1.134). Catalysed by very-long-chain (3R)-3-hydroxyacyl-CoA dehydratase: HACD1 (107200738), HACD2 (107207646), HACD3 (107209216), HACD4 (107216251).
- (2E)-Octadecenoyl-CoA => Stearoyl-CoA. (2E)-Octadecenoyl-CoA + NADPH + H+ <=> Stearoyl-CoA + NADP+ (R07761, EC 1.3.1.93). Catalysed by very-long-chain enoyl-CoA reductase: 107198831, 107208393.
- Links Stearoyl-CoA and Oleoyl-CoA. Stearoyl-CoA + 2 Ferrocytochrome b5 + Oxygen + 2 H+ <=> Oleoyl-CoA + 2 Ferricytochrome b5 + 2 H2O (R02222, EC 1.14.19.1). Catalysed by stearoyl-CoA desaturase (Delta-9 desaturase): SCD5 (107203089), SCD (107207092).
- Linoleoyl-CoA => gamma-Linolenoyl-CoA. Linoleoyl-CoA + 2 Ferrocytochrome b5 + Oxygen + 2 H+ <=> gamma-Linolenoyl-CoA + 2 Ferricytochrome b5 + 2 H2O (R03814, EC 1.14.19.3). Catalysed by acyl-CoA 6-desaturase (Delta-6 desaturase): 107205402.
- (9Z,12Z,15Z)-Octadecatrienoyl-CoA => (6Z,9Z,12Z,15Z)-Octadecatetraenoyl-CoA. (9Z,12Z,15Z)-Octadecatrienoyl-CoA + 2 Ferrocytochrome b5 + Oxygen + 2 H+ <=> (6Z,9Z,12Z,15Z)-Octadecatetraenoyl-CoA + 2 Ferricytochrome b5 + 2 H2O (R07933, EC 1.14.19.3). Catalysed by acyl-CoA 6-desaturase (Delta-6 desaturase): 107205402.
- Oleoyl-CoA => (6Z,9Z)-Octadecadienoyl-CoA. Oleoyl-CoA + 2 Ferrocytochrome b5 + Oxygen + 2 H+ <=> (6Z,9Z)-Octadecadienoyl-CoA + 2 Ferricytochrome b5 + 2 H2O (R12167, EC 1.14.19.3). Catalysed by acyl-CoA 6-desaturase (Delta-6 desaturase): 107205402.
- L-Palmitoylcarnitine => Palmitoyl-CoA. Palmitoyl-CoA + L-Carnitine <=> CoA + L-Palmitoylcarnitine (R01923, EC 2.3.1.21). Catalysed by carnitine O-palmitoyltransferase 1, liver isoform: CPT1A (107205732); carnitine O-palmitoyltransferase 2: CPT2 (107208252).
- (9Z,12Z,15Z,18Z,21Z)-Tetracosapentaenoyl-CoA => (6Z,9Z,12Z,15Z,18Z,21Z)-Tetracosahexaenoyl-CoA. (9Z,12Z,15Z,18Z,21Z)-Tetracosapentaenoyl-CoA + 2 Ferrocytochrome b5 + Oxygen + 2 H+ <=> (6Z,9Z,12Z,15Z,18Z,21Z)-Tetracosahexaenoyl-CoA + 2 Ferricytochrome b5 + 2 H2O (R11110, EC 1.14.19.3). Catalysed by acyl-CoA 6-desaturase (Delta-6 desaturase): 107205402.
- (9Z,12Z,15Z,18Z)-Tetracosatetraenoyl-CoA => (6Z,9Z,12Z,15Z,18Z)-Tetracosapentaenoyl-CoA. (9Z,12Z,15Z,18Z)-Tetracosatetraenoyl-CoA + 2 Ferrocytochrome b5 + Oxygen + 2 H+ <=> (6Z,9Z,12Z,15Z,18Z)-Tetracosapentaenoyl-CoA + 2 Ferricytochrome b5 + 2 H2O (R11111, EC 1.14.19.3). Catalysed by acyl-CoA 6-desaturase (Delta-6 desaturase): 107205402.
- Icosenoyl-CoA => (8Z,11Z)-Icosadienoyl-CoA. Icosenoyl-CoA + 2 Ferrocytochrome b5 + Oxygen + 2 H+ <=> (8Z,11Z)-Icosadienoyl-CoA + 2 Ferricytochrome b5 + 2 H2O (R12168, EC 1.14.19.3). Catalysed by acyl-CoA 6-desaturase (Delta-6 desaturase): 107205402.
- (8Z,11Z)-Icosadienoyl-CoA => (5Z,8Z,11Z)-Icosatrienoyl-CoA. (8Z,11Z)-Icosadienoyl-CoA + 2 Ferrocytochrome b5 + Oxygen + 2 H+ <=> (5Z,8Z,11Z)-Icosatrienoyl-CoA + 2 Ferricytochrome b5 + 2 H2O (R12169, EC 1.14.19.44). Catalysed by acyl-CoA (8-3)-desaturase (Delta-5 desaturase): 107205341, 107205403, 107205404.
- (11Z,14Z,17Z)-Icosatrienoyl-CoA => (8Z,11Z,14Z,17Z)-Icosatetraenoyl-CoA. (11Z,14Z,17Z)-Icosatrienoyl-CoA + 2 Ferrocytochrome b5 + Oxygen + 2 H+ <=> (8Z,11Z,14Z,17Z)-Icosatetraenoyl-CoA + 2 Ferricytochrome b5 + 2 H2O (R12170, EC 1.14.19.3). Catalysed by acyl-CoA 6-desaturase (Delta-6 desaturase): 107205402.
- (8Z,11Z,14Z,17Z)-Icosatetraenoyl-CoA => (5Z,8Z,11Z,14Z,17Z)-Icosapentaenoyl-CoA. (8Z,11Z,14Z,17Z)-Icosatetraenoyl-CoA + 2 Ferrocytochrome b5 + Oxygen + 2 H+ <=> (5Z,8Z,11Z,14Z,17Z)-Icosapentaenoyl-CoA + 2 Ferricytochrome b5 + 2 H2O (R11060, EC 1.14.19.44). Catalysed by acyl-CoA (8-3)-desaturase (Delta-5 desaturase): 107205341, 107205403, 107205404.
- (11Z,14Z)-Icosadienoyl-CoA => 8,11,14-Eicosatrienoyl-CoA. (11Z,14Z)-Icosadienoyl-CoA + 2 Ferrocytochrome b5 + Oxygen + 2 H+ <=> 8,11,14-Eicosatrienoyl-CoA + 2 Ferricytochrome b5 + 2 H2O (R12171, EC 1.14.19.3). Catalysed by acyl-CoA 6-desaturase (Delta-6 desaturase): 107205402.
- 8,11,14-Eicosatrienoyl-CoA => Arachidonyl-CoA. 8,11,14-Eicosatrienoyl-CoA + 2 Ferrocytochrome b5 + Oxygen + 2 H+ <=> Arachidonyl-CoA + 2 Ferricytochrome b5 + 2 H2O (R11059, EC 1.14.19.44). Catalysed by acyl-CoA (8-3)-desaturase (Delta-5 desaturase): 107205341, 107205403, 107205404.
- Malonate => Malonyl-CoA. ATP + Malonate + CoA <=> AMP + Diphosphate + Malonyl-CoA (R12300, EC 6.2.1.76, 6.2.1.-). Catalysed by malonyl-CoA/methylmalonyl-CoA synthetase: ACSF3 (107209950).

## Other genes on the map
- ELOVL2 (107214099): elongation of very long chain fatty acids protein 2 [K10205; EC 2.3.1.199]
- ELOVL5 (107201946): elongation of very long chain fatty acids protein 5 isoform X1 [K10244; EC 2.3.1.199]
- ELOVL1 (107208217): elongation of very long chain fatty acids protein 1 isoform X1 [K10247; EC 2.3.1.199]
- ELOVL4 (107202280): elongation of very long chain fatty acids protein 4 isoform X1 [K10249; EC 2.3.1.199]
- 107205111: elongation of very long chain fatty acids protein 4-like isoform X1 [K10249; EC 2.3.1.199]
- ELOVL7 (107198273): elongation of very long chain fatty acids protein 7 [K10250; EC 2.3.1.199]

Name of this pathway: Fatty acid metabolism - Parus major (Great Tit)
KEGG pathway pmaj01212

## Modules complete in this genome
- beta-Oxidation, acyl-CoA synthesis (M00086)
- Fatty acid elongation in endoplasmic reticulum (M00415)
- Fatty acid biosynthesis, initiation (M00082)
- Fatty acid biosynthesis, elongation (M00083)
- Fatty acid elongation in mitochondria (M00085)
- beta-Oxidation (M00087)
- beta-Oxidation, peroxisome, VLCFA (M00861)
